# Sphingolipid metabolism - Geobacillus sp. JS12
KEGG pathway gej00600
Organism: Geobacillus sp. JS12 (Prokaryotes > Bacteria > Bacilli > Geobacillus)
Projected from a reference pathway through KEGG orthologs, so not all of it need apply to this organism.
Class: Metabolism > Lipid metabolism

Reactions:
Digalactosylceramide => Galactosylceramide. Digalactosylceramide + H2O <=> Galactosylceramide + D-Galactose (R04019, EC 3.2.1.22). Catalysed by alpha-galactosidase: A0V43_08755.
Lactosylceramide => Glucosylceramide. Lactosylceramide + H2O <=> Glucosylceramide + D-Galactose (R03355, EC 3.2.1.23). Catalysed by beta-galactosidase: A0V43_08725.
alpha-D-Galactosyl-(1->4)-beta-D-galactosyl-(1->4)-beta-D-glucosyl-(1<->1)-ceramide => Lactosylceramide. alpha-D-Galactosyl-(1->4)-beta-D-galactosyl-(1->4)-beta-D-glucosyl-(1<->1)-ceramide + H2O <=> D-Galactose + Lactosylceramide (R03618, EC 3.2.1.22). Catalysed by alpha-galactosidase: A0V43_08755.

Other genes on the map:
A0V43_06915: alpha-galactosidase
